AGORA2 Klebsiella pneumoniae VAKPC278: Heme synthesis
Organism: Klebsiella pneumoniae VAKPC278
9 reactions and 10 genes.
Reactions are grouped by the subsystem they have in other AGORA2 strains.

reaction | equation | compartment | EC | gene rule | PMID
FCLTc: Ferrochelatase, Cytosol | Fe2+ + Protoporphyrin => 2 H+ + Protoheme | cytoplasm | - | Y976_RS03225 | -
HEMEOS: Heme O synthase | Farnesyl diphosphate + H2O + Protoheme => Heme O + Diphosphate | cytoplasm | 2.5.1.- | Y976_RS03540 | -
G1SAT: glutamate-1-semialdehyde aminotransferase | L-Glutamate 1-semialdehyde <=> 5-Amino-4-oxopentanoate | cytoplasm | 5.4.3.8 | Y976_RS04610 | -
PPBNGS: Porphobilinogen Synthase | 2 5-Amino-4-oxopentanoate => 2 H2O + H+ + Porphobilinogen | cytoplasm | 4.2.1.24 | Y976_RS03890 or WP_002917672.1 | -
HMBS: Hydroxymethylbilane Synthase | H2O + 4 Porphobilinogen => Hydroxymethylbilane + 4 Ammonium | cytoplasm | 2.5.1.61, 4.3.1.8 | Y976_RS08130 | -
UPP3S: Uroporphyrinogen-Iii Synthase | Hydroxymethylbilane => H2O + Uroporphyrinogen III | cytoplasm | 4.2.1.75 | WP_002883380.1 or Y976_RS08135 | -
UPPDC1: Uroporphyrinogen Decarboxylase (Uroporphyrinogen Iii) | 4 H+ + Uroporphyrinogen III => 4 CO2 + Coproporphyrinogen III | cytoplasm | 4.1.1.37 | Y976_RS07765 | -
CPPPGO: Coproporphyrinogen Oxidase (O2 Required) | Coproporphyrinogen III + 2 H+ + O2 => 2 CO2 + 2 H2O + Protoporphyrinogen IX | cytoplasm | 1.3.3.3 | Y976_RS15650 | -
UPPDC2b: uroporphyrinogen decarboxylase (uroporphyrinogen I) | UroporphyrinogenI + 4 H+ => 4 CO2 + Coproporphyrinogen I | cytoplasm | 4.1.1.37 | Y976_RS07765 | -